TCA cycle in an organism or community that the file does not name
Subsystem of SRR9222191.asm1 (Gibbons-Lab/2021_microbiome_course_data), a genome-scale metabolic model of an organism or community that the file does not name. It holds 3 reactions and 3 genes.
The model file names no subsystems; reactions are grouped by the subsystem or pathway that their identifiers have in BiGG, VMH, KEGG or MetaCyc, so a group may be only a fragment of its pathway.

reaction | equation | compartment | EC | gene rule | PMID
FRD5 | Fumarate + Menaquinol 6 => Menaquinone 6 + Succinate | cytosol | 1.3.99.1 | - | -
PC: Pyruvate carboxylase | ATP + Bicarbonate + Pyruvate => ADP + H+ + Oxaloacetate + Phosphate | cytosol | 6.4.1.1 | k79_73_49 or k79_73_50 | -
PDHcr: Pyruvate dehydrogenase (dihydrolipoamide dehydrogenase) reversible | Dihydrolipoamide + NAD+ => H+ + Lipoamide + NADH | cytosol | 1.8.1.4 | k79_17_40 | -

Genes: k79_73_49, k79_73_50, k79_17_40